One subsystem of SRR9206222.asm1 (Gibbons-Lab/2021_microbiome_course_data), a genome-scale metabolic model of an organism or community that the file does not name: 6 reactions and 9 genes.
The model file names no subsystems; reactions are grouped by the subsystem or pathway that their identifiers have in BiGG, VMH, KEGG or MetaCyc, so a group may be only a fragment of its pathway.

1. Methylglyoxal synthase, EC 4.2.3.3
   Dihydroxyacetone phosphate → Methylglyoxal + Phosphate  (cytosol)
   Genes: k141_81_30 (can also be spontaneous)
   Rhea 17937, 17938; KEGG R01016; MetaNetX MNXR101551

2. Aldose reductase (methylglyoxal), EC 1.1.1.-
   H+ + Methylglyoxal + NADPH → Acetol cytosol + NADP+  (cytosol)
   Genes: k141_104_85 or k141_18_54 or k141_54_312 or k141_54_88 or k141_68_17
   Rhea 27986, 27987; KEGG R02528; MetaNetX MNXR95788

3. D-Lactaldehyde:NAD+ 1-oxidoreductase, EC 1.1.1.78, 1.1.1.79
   H+ + Methylglyoxal + NADH → D-Lactaldehyde + NAD+  (cytosol)
   Genes: k141_54_88
   Rhea 24528, 24529; KEGG R02527; MetaNetX MNXR101008

4. Lacaldehyde reductase (R-propane-1,2-diol forming), EC 1.1.1.77
   H+ + D-Lactaldehyde + NADH ⇌ (R)-Propane-1,2-diol + NAD+  (cytosol)
   Genes: k141_54_88 or k141_83_168
   Rhea 23872, 23873; KEGG R03080; MetaNetX MNXR95713

5. Lactoylglutathione lyase, EC 4.4.1.5
   Reduced glutathione + Methylglyoxal → (R)-S-Lactoylglutathione  (cytosol)
   Genes: k141_52_25
   Rhea 19069, 19070; KEGG R02530; MetaNetX MNXR100355

6. Hydroxyacylglutathione hydrolase, EC 3.1.2.6
   H2O + (R)-S-Lactoylglutathione → Reduced glutathione + H+ + D-Lactate  (cytosol)
   Genes: k141_60_47
   Rhea 25245, 25246; KEGG R01736; MetaNetX MNXR100353

Subsystem: Methylglyoxal Metabolism